A KEGG organism pathway
Organism: Microbacterium hominis (Prokaryotes > Bacteria > Actinomycetota > Microbacterium)
Derived from the reference map by orthology, which does not show that the pathway is active here.
Only part of this genome's gene assignments is listed here. (part 3 of 4)

Further reactions:
  CDP <=> dCDP. dCDP + Thioredoxin disulfide + H2O <=> Thioredoxin + CDP (R02024, EC 1.17.4.1). Catalysed by ribonucleoside-diphosphate reductase beta chain: nrdF.
  UDP <=> dUDP. dUDP + Thioredoxin disulfide + H2O <=> Thioredoxin + UDP (R02018, EC 1.17.4.1). Catalysed by ribonucleoside-diphosphate reductase beta chain: nrdF.
  L-Leucine <=> 4-Methyl-2-oxopentanoate. L-Leucine + 2-Oxoglutarate <=> 4-Methyl-2-oxopentanoate + L-Glutamate (R01090, EC 2.6.1.42). Catalysed by branched-chain amino acid aminotransferase: CXR34_09250.
  4-Methyl-2-oxopentanoate + Thiamin diphosphate <=> 3-Methyl-1-hydroxybutyl-ThPP + CO2 (R07601, EC 1.2.4.4). Catalysed by 2-oxoisovalerate dehydrogenase E1 component subunit alpha: pdhA (CXR34_11270).
  3-Methyl-1-hydroxybutyl-ThPP + Enzyme N6-(lipoyl)lysine <=> [Dihydrolipoyllysine-residue (2-methylpropanoyl)transferase] S-(3-methylbutanoyl)dihydrolipoyllysine + Thiamin diphosphate (R07602, EC 1.2.4.4). Catalysed by 2-oxoisovalerate dehydrogenase E1 component subunit alpha: pdhA.
  [Dihydrolipoyllysine-residue (2-methylpropanoyl)transferase] S-(3-methylbutanoyl)dihydrolipoyllysine <=> 3-Methylbutanoyl-CoA + Enzyme N6-(dihydrolipoyl)lysine. 3-Methylbutanoyl-CoA + Enzyme N6-(dihydrolipoyl)lysine <=> CoA + [Dihydrolipoyllysine-residue (2-methylpropanoyl)transferase] S-(3-methylbutanoyl)dihydrolipoyllysine (R04097, EC 2.3.1.168). Catalysed by 2-oxoisovalerate dehydrogenase E2 component (dihydrolipoyl transacylase): CXR34_01535, CXR34_11260.
  3-Methylcrotonyl-CoA <=> 3-Methylglutaconyl-CoA. ATP + 3-Methylcrotonyl-CoA + HCO3- <=> ADP + Orthophosphate + 3-Methylglutaconyl-CoA (R04138, EC 6.4.1.4). Catalysed by 3-methylcrotonyl-CoA carboxylase alpha subunit: CXR34_02760.
  D-Glyceraldehyde 3-phosphate + Pyruvate <=> 1-Deoxy-D-xylulose 5-phosphate. Pyruvate + D-Glyceraldehyde 3-phosphate <=> 1-Deoxy-D-xylulose 5-phosphate + CO2 (R05636, EC 2.2.1.7). Catalysed by 1-deoxy-D-xylulose-5-phosphate synthase: dxs (CXR34_10535).
  Oxaloacetate <=> L-Aspartate. L-Aspartate + 2-Oxoglutarate <=> Oxaloacetate + L-Glutamate (R00355, EC 2.6.1.1). Catalysed by aspartate aminotransferase: CXR34_04515.
  Pyruvate <=> L-Alanine. L-Alanine + 2-Oxoglutarate <=> Pyruvate + L-Glutamate (R00258, EC 2.6.1.2). Catalysed by alanine-synthesizing transaminase: CXR34_13615.
  (6Z,9Z,12Z,15Z,18Z,21Z)-Tetracosahexaenoyl-CoA => (2E,6Z,9Z,12Z,15Z,18Z,21Z)-Tetracosaheptaenoyl-CoA. (6Z,9Z,12Z,15Z,18Z,21Z)-Tetracosahexaenoyl-CoA + Oxygen <=> (2E,6Z,9Z,12Z,15Z,18Z,21Z)-Tetracosaheptaenoyl-CoA + Hydrogen peroxide (R07934, EC 1.3.3.6). Catalysed by acyl-CoA oxidase: CXR34_16350.
  (6Z,9Z,12Z,15Z,18Z)-Tetracosapentaenoyl-CoA => (2E,6Z,9Z,12Z,15Z,18Z)-Tetracosahexaenoyl-CoA. (6Z,9Z,12Z,15Z,18Z)-Tetracosapentaenoyl-CoA + Oxygen <=> (2E,6Z,9Z,12Z,15Z,18Z)-Tetracosahexaenoyl-CoA + Hydrogen peroxide (R07950, EC 1.3.3.6). Catalysed by acyl-CoA oxidase: CXR34_16350.
  N-Acetyl-L-glutamate <=> N-Acetyl-L-glutamate 5-phosphate. ATP + N-Acetyl-L-glutamate <=> ADP + N-Acetyl-L-glutamate 5-phosphate (R02649, EC 2.7.2.8). Catalysed by acetylglutamate kinase: argB (CXR34_12310).
  Indoleglycerol phosphate <=> Indole. Indoleglycerol phosphate <=> Indole + D-Glyceraldehyde 3-phosphate (R02340, EC 4.2.1.20). Catalysed by tryptophan synthase alpha chain: CXR34_11020; tryptophan synthase beta chain: trpB (CXR34_11015).
  D-4'-Phosphopantothenate <=> (R)-4'-Phosphopantothenoyl-L-cysteine. CTP + D-4'-Phosphopantothenate + L-Cysteine <=> CMP + Diphosphate + (R)-4'-Phosphopantothenoyl-L-cysteine (R04231, EC 6.3.2.5). Catalysed by phosphopantothenoylcysteine decarboxylase / phosphopantothenate---cysteine ligase: coaBC (CXR34_03485).
  (R)-4'-Phosphopantothenoyl-L-cysteine <=> Pantetheine 4'-phosphate. (R)-4'-Phosphopantothenoyl-L-cysteine <=> Pantetheine 4'-phosphate + CO2 (R03269, EC 4.1.1.36). Catalysed by phosphopantothenoylcysteine decarboxylase / phosphopantothenate---cysteine ligase: coaBC.
  3-Dehydroquinate <=> 3-Dehydroshikimate. 3-Dehydroquinate <=> 3-Dehydroshikimate + H2O (R03084, EC 4.2.1.10). Catalysed by 3-dehydroquinate dehydratase II: aroQ (CXR34_10880).
  Shikimate 3-phosphate <=> 5-O-(1-Carboxyvinyl)-3-phosphoshikimate. Phosphoenolpyruvate + Shikimate 3-phosphate <=> Orthophosphate + 5-O-(1-Carboxyvinyl)-3-phosphoshikimate (R03460, EC 2.5.1.19). Catalysed by 3-phosphoshikimate 1-carboxyvinyltransferase: aroA (CXR34_13560).
  Acetate <=> Acetyl-CoA. ATP + Acetate + CoA <=> AMP + Diphosphate + Acetyl-CoA (R00235, EC 6.2.1.1). Catalysed by acetyl-CoA synthetase: acs (CXR34_05335).
  2-Oxo-3-hydroxy-4-phosphobutanoate <=> O-Phospho-4-hydroxy-L-threonine. O-Phospho-4-hydroxy-L-threonine + 2-Oxoglutarate <=> 2-Oxo-3-hydroxy-4-phosphobutanoate + L-Glutamate (R05085, EC 2.6.1.52). Catalysed by phosphoserine aminotransferase: CXR34_05835.
  IMP <=> Inosine. IMP + H2O <=> Inosine + Orthophosphate (R01126, EC 3.1.3.5). Catalysed by 5'-nucleotidase: CXR34_02050.
  AMP <=> Adenosine. AMP + H2O <=> Adenosine + Orthophosphate (R00183, EC 3.1.3.5). Catalysed by 5'-nucleotidase: CXR34_02050.
  Inosine <=> Hypoxanthine. Inosine + Orthophosphate <=> Hypoxanthine + alpha-D-Ribose 1-phosphate (R01863, EC 2.4.2.1). Catalysed by purine-nucleoside phosphorylase: CXR34_01580.
  Thiamin monophosphate <=> Thiamine. Thiamin monophosphate + H2O <=> Thiamine + Orthophosphate (R02135, EC 3.1.3.100). Catalysed by ribosome biogenesis GTPase / thiamine phosphate phosphatase: rsgA (CXR34_13565).
  Orotidine 5'-phosphate <=> UMP. Orotidine 5'-phosphate <=> UMP + CO2 (R00965, EC 4.1.1.23). Catalysed by orotidine-5'-phosphate decarboxylase: pyrF (CXR34_10940).
  L-Histidine <=> Urocanate. L-Histidine <=> Urocanate + Ammonia (R01168, EC 4.3.1.3). Catalysed by histidine ammonia-lyase: hutH (CXR34_06495).
  5-Hydroxyisourate <=> 5-Hydroxy-2-oxo-4-ureido-2,5-dihydro-1H-imidazole-5-carboxylate. 5-Hydroxyisourate + H2O <=> 5-Hydroxy-2-oxo-4-ureido-2,5-dihydro-1H-imidazole-5-carboxylate (R06601, EC 3.5.2.17). Catalysed by 5-hydroxyisourate hydrolase: uraH (CXR34_01270).
  5-Hydroxy-2-oxo-4-ureido-2,5-dihydro-1H-imidazole-5-carboxylate <=> (S)-Allantoin. 5-Hydroxy-2-oxo-4-ureido-2,5-dihydro-1H-imidazole-5-carboxylate <=> (S)-Allantoin + CO2 (R06604, EC 4.1.1.97). Catalysed by 2-oxo-4-hydroxy-4-carboxy-5-ureidoimidazoline decarboxylase: uraD (CXR34_01275).
  (S)-Allantoin <=> Allantoate. (S)-Allantoin + H2O <=> Allantoate (R02425, EC 3.5.2.5). Catalysed by allantoinase: allB (CXR34_01285).
  Anthranilate <=> N-(5-Phospho-D-ribosyl)anthranilate. N-(5-Phospho-D-ribosyl)anthranilate + Diphosphate <=> Anthranilate + 5-Phospho-alpha-D-ribose 1-diphosphate (R01073, EC 2.4.2.18). Catalysed by anthranilate phosphoribosyltransferase: trpD (CXR34_11595).
  Indoleglycerol phosphate <=> L-Tryptophan. L-Serine + Indoleglycerol phosphate <=> L-Tryptophan + D-Glyceraldehyde 3-phosphate + H2O (R02722, EC 4.2.1.20). Catalysed by tryptophan synthase alpha chain: CXR34_11020; tryptophan synthase beta chain: trpB.
  L-Arginine <=> L-Ornithine + Urea. L-Arginine + H2O <=> L-Ornithine + Urea (R00551, EC 3.5.3.1). Catalysed by arginase: CXR34_13305.
  Sedoheptulose 7-phosphate <=> D-glycero-beta-D-manno-Heptose 7-phosphate (R05645, EC 5.3.1.28). Catalysed by D-sedoheptulose 7-phosphate isomerase: gmhA.
  D-glycero-beta-D-manno-Heptose 1,7-bisphosphate <=> D-glycero-beta-D-manno-Heptose 1-phosphate. D-glycero-beta-D-manno-Heptose 1,7-bisphosphate + H2O <=> D-glycero-beta-D-manno-Heptose 1-phosphate + Orthophosphate (R05647, EC 3.1.3.82). Catalysed by D-glycero-D-manno-heptose 1,7-bisphosphate phosphatase: CXR34_13845.
  L-Tyrosine <=> 3-(4-Hydroxyphenyl)pyruvate. L-Tyrosine + 2-Oxoglutarate <=> 3-(4-Hydroxyphenyl)pyruvate + L-Glutamate (R00734, EC 2.6.1.1, 2.6.1.9). Catalysed by aspartate aminotransferase: CXR34_04515; histidinol-phosphate aminotransferase: CXR34_12415.
  L-Aspartate <=> Iminoaspartate. L-Aspartate + Oxygen <=> Iminoaspartate + Hydrogen peroxide (R00481, EC 1.4.3.16). Catalysed by L-aspartate oxidase: nadB (CXR34_07325).
  Propanoyl-CoA <=> Propenoyl-CoA. Propanoyl-CoA + Oxygen <=> Propenoyl-CoA + Hydrogen peroxide (R12356, EC 1.3.3.6). Catalysed by acyl-CoA oxidase: CXR34_16350.
  3-Oxopropanoate <=> Acetyl-CoA. 3-Oxopropanoate + CoA + NAD+ <=> Acetyl-CoA + CO2 + NADH + H+ (R00705, EC 1.2.1.18, 1.2.1.27). Catalysed by malonate-semialdehyde dehydrogenase (acetylating) / methylmalonate-semialdehyde dehydrogenase: mmsA (CXR34_02585), mmsA (CXR34_11905).
  3-Oxopropanoate <=> Acetyl-CoA. 3-Oxopropanoate + CoA + NADP+ <=> Acetyl-CoA + CO2 + NADPH + H+ (R00706, EC 1.2.1.18). Catalysed by malonate-semialdehyde dehydrogenase (acetylating) / methylmalonate-semialdehyde dehydrogenase: mmsA.
  (8S)-3',8-Cyclo-7,8-dihydroguanosine 5'-triphosphate <=> Precursor Z. (8S)-3',8-Cyclo-7,8-dihydroguanosine 5'-triphosphate + H2O <=> Precursor Z + Diphosphate (R11372, EC 4.6.1.17). Catalysed by cyclic pyranopterin monophosphate synthase: moaC (CXR34_04865).
  L-Serine <=> Pyruvate. L-Serine <=> Pyruvate + Ammonia (R00220, EC 4.3.1.17). Catalysed by L-serine dehydratase: CXR34_03385.
  Decaprenol phosphate + UDP-N-acetyl-D-glucosamine <=> GlcNAc-pyrophosphoryldecaprenol. UDP-N-acetyl-D-glucosamine + Decaprenol phosphate <=> UMP + GlcNAc-pyrophosphoryldecaprenol (R12075, EC 2.7.8.35). Catalysed by UDP-GlcNAc:undecaprenyl-phosphate/decaprenyl-phosphate GlcNAc-1-phosphate transferase: CXR34_13060.
  Glycolipid 4 <=> Glycolipid 5. UDP-alpha-D-galactofuranose + Glycolipid 4 <=> UDP + Glycolipid 5 (R12080, EC 2.4.1.288). Catalysed by galactofuranosylgalactofuranosylrhamnosyl-N-acetylglucosaminyl-diphospho-decaprenol beta-1,5/1,6-galactofuranosyltransferase: CXR34_13730.
  IMP <=> Xanthosine 5'-phosphate. IMP + NAD+ + H2O <=> Xanthosine 5'-phosphate + NADH + H+ (R01130, EC 1.1.1.205). Catalysed by IMP dehydrogenase: CXR34_14760.
  1D-myo-Inositol 3-phosphate <=> myo-Inositol. 1D-myo-Inositol 3-phosphate + H2O <=> myo-Inositol + Orthophosphate (R01187, EC 3.1.3.25). Catalysed by myo-inositol-1(or 4)-monophosphatase: CXR34_04460.
  L-Glutamate <=> L-Glutamyl 5-phosphate. ATP + L-Glutamate <=> ADP + L-Glutamyl 5-phosphate (R00239, EC 2.7.2.11). Catalysed by glutamate 5-kinase: proB (CXR34_09995).
  (R)-2-Methylmalate <=> 2-Methylmaleate. (R)-2-Methylmalate <=> 2-Methylmaleate + H2O (R03896, EC 4.2.1.35). Catalysed by 3-isopropylmalate/(R)-2-methylmalate dehydratase large subunit: leuC; 3-isopropylmalate/(R)-2-methylmalate dehydratase small subunit: leuD.
  2-Methylmaleate <=> D-erythro-3-Methylmalate. 2-Methylmaleate + H2O <=> D-erythro-3-Methylmalate (R03898, EC 4.2.1.35). Catalysed by 3-isopropylmalate/(R)-2-methylmalate dehydratase large subunit: leuC; 3-isopropylmalate/(R)-2-methylmalate dehydratase small subunit: leuD.
  1-Acyl-sn-glycerol 3-phosphate <=> Phosphatidate. Phosphatidate + CoA <=> 1-Acyl-sn-glycerol 3-phosphate + Acyl-CoA (R02241, EC 2.3.1.51). Catalysed by 1-acyl-sn-glycerol-3-phosphate acyltransferase: CXR34_11825.
  L-Ornithine <=> L-Glutamate 5-semialdehyde. L-Ornithine + 2-Oxoglutarate <=> L-Glutamate 5-semialdehyde + L-Glutamate (R00667, EC 2.6.1.13). Catalysed by ornithine--oxo-acid transaminase: rocD (CXR34_02680).
  Phenylpyruvate <=> L-Phenylalanine. L-Phenylalanine + 2-Oxoglutarate <=> Phenylpyruvate + L-Glutamate (R00694, EC 2.6.1.1, 2.6.1.9). Catalysed by aspartate aminotransferase: CXR34_04515; histidinol-phosphate aminotransferase: CXR34_12415.
  Phosphatidate <=> CDP-diacylglycerol. CTP + Phosphatidate <=> Diphosphate + CDP-diacylglycerol (R01799, EC 2.7.7.41). Catalysed by phosphatidate cytidylyltransferase: CXR34_09600.
  UDP-alpha-D-galactose <=> UDP-alpha-D-galactofuranose (R00505, EC 5.4.99.9). Catalysed by UDP-galactopyranose mutase: glf (CXR34_13735).
  Hexadecanoic acid <=> Palmitoyl-CoA. ATP + Hexadecanoic acid + CoA <=> AMP + Palmitoyl-CoA + Diphosphate (R01280, EC 6.2.1.3). Catalysed by long-chain-fatty-acid---CoA ligase: CXR34_09670.
  2-Oxoadipate <=> Glutaryl-CoA. 2-Oxoadipate + CoA + NAD+ <=> Glutaryl-CoA + CO2 + NADH + H+ (R01933, EC 1.2.1.-). Catalysed by dihydrolipoyl dehydrogenase: lpdA.
  Malonyl-[acyl-carrier protein] + Hexadecanoyl-[acp] <=> 3-Oxostearoyl-[acp]. Hexadecanoyl-[acp] + Malonyl-[acyl-carrier protein] <=> 3-Oxostearoyl-[acp] + Acyl-carrier protein + CO2 (R07762, EC 2.3.1.179). Catalysed by 3-oxoacyl-[acyl-carrier-protein] synthase II: CXR34_10240.
  3-Oxostearoyl-[acp] <=> (3R)-3-Hydroxyoctadecanoyl-[acyl-carrier protein]. 3-Oxostearoyl-[acp] + NADPH + H+ <=> (3R)-3-Hydroxyoctadecanoyl-[acyl-carrier protein] + NADP+ (R07763, EC 1.1.1.100). Catalysed by 3-oxoacyl-[acyl-carrier protein] reductase: CXR34_11330, CXR34_15855.
  Octanoic acid <=> [Lipoyl-carrier protein E2]-N6-octanoyl-L-lysine. ATP + Octanoic acid + Lipoyl-carrier protein E2 <=> [Lipoyl-carrier protein E2]-N6-octanoyl-L-lysine + AMP + Diphosphate (R12429, EC 6.3.1.20). Catalysed by lipoate---protein ligase: CXR34_03000.
  Retinol <=> Retinal. Retinol + NAD+ <=> Retinal + NADH + H+ (R02124, EC 1.1.1.1). Catalysed by alcohol dehydrogenase, propanol-preferring: CXR34_00700.
  3-Oxopropanoate <=> beta-Alanine. beta-Alanine + 2-Oxoglutarate <=> 3-Oxopropanoate + L-Glutamate (R00908, EC 2.6.1.19, 2.6.1.55). Catalysed by 4-aminobutyrate aminotransferase / (S)-3-amino-2-methylpropionate transaminase / 5-aminovalerate transaminase: gabT; taurine---2-oxoglutarate transaminase: CXR34_02580.
  Propanoyl-CoA <=> 2-Methylacetoacetyl-CoA. Propanoyl-CoA + Acetyl-CoA <=> CoA + 2-Methylacetoacetyl-CoA (R00927, EC 2.3.1.16). Catalysed by acetyl-CoA acyltransferase: CXR34_02615.
  Propanoyl-CoA <=> Enzyme N6-(S-propyldihydrolipoyl)lysine. Propanoyl-CoA + Enzyme N6-(dihydrolipoyl)lysine <=> CoA + Enzyme N6-(S-propyldihydrolipoyl)lysine (R10998, EC 2.3.1.168). Catalysed by 2-oxoisovalerate dehydrogenase E2 component (dihydrolipoyl transacylase): CXR34_01535, CXR34_11260.
  Fumarate <=> L-Aspartate. L-Aspartate <=> Fumarate + Ammonia (R00490, EC 4.3.1.1). Catalysed by aspartate ammonia-lyase: aspA (CXR34_12735).
  L-Glutamate <=> L-Glutamine. L-Glutamine + H2O <=> L-Glutamate + Ammonia (R00256, EC 6.3.5.5). Catalysed by carbamoyl-phosphate synthase large subunit: carB; carbamoyl-phosphate synthase small subunit: CXR34_10930.
  2-Oxoglutarate <=> L-Glutamate. 2 L-Glutamate + NADP+ <=> L-Glutamine + 2-Oxoglutarate + NADPH + H+ (R00114, EC 1.4.1.13). Catalysed by glutamate synthase (NADPH) small chain: gltD.
  (4R)-4-Hydroxy-2-oxoglutarate <=> L-erythro-4-Hydroxyglutamate. L-erythro-4-Hydroxyglutamate + 2-Oxoglutarate <=> (4R)-4-Hydroxy-2-oxoglutarate + L-Glutamate (R05052, EC 2.6.1.1). Catalysed by aspartate aminotransferase: CXR34_04515.
  Pyridoxine <=> Pyridoxine phosphate. ATP + Pyridoxine <=> ADP + Pyridoxine phosphate (R01909, EC 2.7.1.35). Catalysed by pyridoxine kinase: CXR34_10710.
  Glycine <=> L-Threonine. L-Threonine <=> Glycine + Acetaldehyde (R00751, EC 4.1.2.48). Catalysed by threonine aldolase: CXR34_15505.
  Acetate <=> Acetyl adenylate. ATP + Acetate <=> Diphosphate + Acetyl adenylate (R00316, EC 6.2.1.1). Catalysed by acetyl-CoA synthetase: acs.
  Acetyl adenylate <=> Acetyl-CoA. Acetyl adenylate + CoA <=> AMP + Acetyl-CoA (R00236, EC 6.2.1.1). Catalysed by acetyl-CoA synthetase: acs.
  Acetaldehyde <=> Acetate. Acetaldehyde + NADP+ + H2O <=> Acetate + NADPH + H+ (R00711, EC 1.2.1.-). Catalysed by aldehyde dehydrogenase: CXR34_00105.
  Pyruvate <=> Acetyl-CoA. Pyruvate + CoA + NAD+ <=> Acetyl-CoA + CO2 + NADH + H+ (R00209, EC 1.2.1.104). Catalysed by pyruvate dehydrogenase E1 component: aceE (CXR34_10265); dihydrolipoyl dehydrogenase: lpdA; pyruvate dehydrogenase E2 component (dihydrolipoyllysine-residue acetyltransferase): sucB (CXR34_10435).
  Pyruvate <=> Acetyl-CoA. Acetyl-CoA + Formate <=> CoA + Pyruvate (R00212, EC 2.3.1.54). Catalysed by formate C-acetyltransferase: CXR34_12945.
  L-Cysteate <=> 3-Sulfopyruvate. L-Cysteate + 2-Oxoglutarate <=> 3-Sulfopyruvate + L-Glutamate (R02433, EC 2.6.1.1). Catalysed by aspartate aminotransferase: CXR34_04515.
  3-Sulfinylpyruvate <=> 3-Sulfino-L-alanine. 3-Sulfino-L-alanine + 2-Oxoglutarate <=> 3-Sulfinylpyruvate + L-Glutamate (R02619, EC 2.6.1.1). Catalysed by aspartate aminotransferase: CXR34_04515.
  Taurine <=> Sulfoacetaldehyde. Taurine + 2-Oxoglutarate <=> Sulfoacetaldehyde + L-Glutamate (R01684, EC 2.6.1.55). Catalysed by taurine---2-oxoglutarate transaminase: CXR34_02580.
  Mercaptopyruvate <=> L-Cysteine. L-Cysteine + 2-Oxoglutarate <=> Mercaptopyruvate + Glutamate (R00896, EC 2.6.1.1). Catalysed by aspartate aminotransferase: CXR34_04515.
  Phosphoenolpyruvate <=> Pyruvate. Nucleoside triphosphate + Pyruvate <=> NDP + Phosphoenolpyruvate (R02320, EC 2.7.1.40). Catalysed by pyruvate kinase: pyk.
  Oxaloacetate <=> L-Aspartate. L-Aspartate + H2O + Oxygen <=> Oxaloacetate + Ammonia + Hydrogen peroxide (R00357, EC 1.4.3.16). Catalysed by L-aspartate oxidase: nadB.
  2-Oxoglutarate <=> Succinyl-CoA. 2-Oxoglutarate + CoA + NAD+ <=> Succinyl-CoA + CO2 + NADH + H+ (R08549, EC 1.2.1.105). Catalysed by dihydrolipoyl dehydrogenase: lpdA; multifunctional 2-oxoglutarate metabolism enzyme: kgd.
  2-Methylprop-2-enoyl-CoA <=> (S)-3-Hydroxyisobutyryl-CoA. 2-Methylprop-2-enoyl-CoA + H2O <=> (S)-3-Hydroxyisobutyryl-CoA (R04224, EC 4.2.1.17). Catalysed by enoyl-CoA hydratase: CXR34_02625.
  (S)-Methylmalonate semialdehyde <=> Propanoyl-CoA. (S)-Methylmalonate semialdehyde + CoA + NAD+ <=> Propanoyl-CoA + CO2 + NADH + H+ (R00935, EC 1.2.1.27). Catalysed by malonate-semialdehyde dehydrogenase (acetylating) / methylmalonate-semialdehyde dehydrogenase: mmsA.
  (S)-Methylmalonate semialdehyde <=> L-3-Aminoisobutanoate. L-3-Aminoisobutanoate + 2-Oxoglutarate <=> (S)-Methylmalonate semialdehyde + L-Glutamate (R04188, EC 2.6.1.22). Catalysed by 4-aminobutyrate aminotransferase / (S)-3-amino-2-methylpropionate transaminase / 5-aminovalerate transaminase: gabT.
  2-Methylpropanoyl-CoA <=> [Dihydrolipoyllysine-residue (2-methylpropanoyl)transferase] S-(2-methylpropanoyl)dihydrolipoyllysine. 2-Methylpropanoyl-CoA + Enzyme N6-(dihydrolipoyl)lysine <=> CoA + [Dihydrolipoyllysine-residue (2-methylpropanoyl)transferase] S-(2-methylpropanoyl)dihydrolipoyllysine (R02662, EC 2.3.1.168). Catalysed by 2-oxoisovalerate dehydrogenase E2 component (dihydrolipoyl transacylase): CXR34_01535, CXR34_11260.
  2-Phenylacetamide <=> Phenylacetic acid. 2-Phenylacetamide + H2O <=> Phenylacetic acid + Ammonia (R02540, EC 3.5.1.4). Catalysed by amidase: CXR34_01295.
  L-Phenylalanine <=> 2-Phenylacetamide. L-Phenylalanine + Oxygen <=> 2-Phenylacetamide + CO2 (R00698, EC 1.11.1.21). Catalysed by catalase-peroxidase: katG (CXR34_13660).
  Mandelonitrile <=> Prunasin. Prunasin + H2O <=> Mandelonitrile + D-Glucose (R02558, EC 3.2.1.21). Catalysed by beta-glucosidase: CXR34_03020, CXR34_04630, CXR34_16355; beta-glucosidase: CXR34_01395.
  Prunasin <=> Amygdalin. Prunasin + D-Glucose <=> Amygdalin + H2O (R02985, EC 3.2.1.21). Catalysed by beta-glucosidase: CXR34_03020, CXR34_04630, CXR34_16355; beta-glucosidase: CXR34_01395.
  Isoquercitrin <=> Rutin. Rutin + H2O <=> Isoquercitrin + beta-L-Rhamnose (R13063, EC 3.2.1.40). Catalysed by alpha-L-rhamnosidase: CXR34_06110.
  Quercetin <=> Isoquercitrin. Isoquercitrin + H2O <=> Quercetin + beta-D-Glucose (R13065, EC 3.2.1.21). Catalysed by beta-glucosidase: CXR34_03020, CXR34_04630, CXR34_16355; beta-glucosidase: CXR34_01395.
  4-Coumaryl alcohol <=> p-Hydroxyphenyl lignin (R04007, EC 1.11.1.21). Catalysed by catalase-peroxidase: katG.
  Coniferyl alcohol <=> Guaiacyl lignin (R02596, EC 1.11.1.21). Catalysed by catalase-peroxidase: katG.
  Sinapyl alcohol <=> Syringyl lignin (R03919, EC 1.11.1.21). Catalysed by catalase-peroxidase: katG.
  Itaconate <=> Itaconyl-CoA. ATP + Itaconate + CoA <=> ADP + Orthophosphate + Itaconyl-CoA (R02404, EC 6.2.1.5). Catalysed by succinyl-CoA synthetase alpha subunit: CXR34_14600.
  GTP <=> Guanosine 3'-diphosphate 5'-triphosphate. ATP + GTP <=> AMP + Guanosine 3'-diphosphate 5'-triphosphate (R00429, EC 2.7.6.5). Catalysed by GTP diphosphokinase / guanosine-3',5'-bis(diphosphate) 3'-diphosphatase: CXR34_10775.
  Guanosine 3',5'-bis(diphosphate) <=> GDP. Guanosine 3',5'-bis(diphosphate) + H2O <=> GDP + Diphosphate (R00336, EC 3.1.7.2). Catalysed by GTP diphosphokinase / guanosine-3',5'-bis(diphosphate) 3'-diphosphatase: CXR34_10775.
  GDP <=> GTP. GTP + Pyruvate <=> GDP + Phosphoenolpyruvate (R00430, EC 2.7.1.40). Catalysed by pyruvate kinase: pyk.
  Guanine <=> GMP. GMP + Diphosphate <=> Guanine + 5-Phospho-alpha-D-ribose 1-diphosphate (R01229, EC 2.4.2.8). Catalysed by hypoxanthine phosphoribosyltransferase: hpt (CXR34_16070).
  Xanthine <=> Xanthosine 5'-phosphate. Xanthosine 5'-phosphate + Diphosphate <=> Xanthine + 5-Phospho-alpha-D-ribose 1-diphosphate (R02142, EC 2.4.2.8). Catalysed by hypoxanthine phosphoribosyltransferase: hpt.
  Xanthosine 5'-phosphate <=> Xanthosine. Xanthosine 5'-phosphate + H2O <=> Xanthosine + Orthophosphate (R02719, EC 3.1.3.5). Catalysed by 5'-nucleotidase: CXR34_02050.
  Xanthosine <=> Xanthine. Xanthosine + Orthophosphate <=> Xanthine + alpha-D-Ribose 1-phosphate (R02297, EC 2.4.2.1). Catalysed by purine-nucleoside phosphorylase: CXR34_01580.
  dGTP <=> dGMP. dGTP + H2O <=> dGMP + Diphosphate (R01855, EC 3.6.1.-). Catalysed by XTP/dITP diphosphohydrolase: rdgB (CXR34_07715).
  Deoxyguanosine <=> dGMP. dGMP + H2O <=> Deoxyguanosine + Orthophosphate (R01968, EC 3.1.3.5). Catalysed by 5'-nucleotidase: CXR34_02050.
  Deoxyguanosine <=> Guanine. Deoxyguanosine + Orthophosphate <=> Guanine + 2-Deoxy-D-ribose 1-phosphate (R01969, EC 2.4.2.1). Catalysed by purine-nucleoside phosphorylase: CXR34_01580.
  Tetrahydrofolate <=> 10-Formyltetrahydrofolate. 10-Formyltetrahydrofolate + H2O <=> Formate + Tetrahydrofolate (R00944, EC 3.5.1.10). Catalysed by formyltetrahydrofolate deformylase: purU (CXR34_02095).
  Tetrahydrofolate <=> 10-Formyltetrahydrofolate. L-Methionyl-tRNA + 10-Formyltetrahydrofolate <=> Tetrahydrofolate + N-Formylmethionyl-tRNA (R03940, EC 2.1.2.9). Catalysed by methionyl-tRNA formyltransferase: fmt (CXR34_10965).
  Adenosine <=> Adenine. Adenosine + Orthophosphate <=> Adenine + alpha-D-Ribose 1-phosphate (R01561, EC 2.4.2.1). Catalysed by purine-nucleoside phosphorylase: CXR34_01580.
  3',5'-Cyclic AMP <=> AMP. 3',5'-Cyclic AMP + H2O <=> AMP (R00191, EC 3.1.4.53). Catalysed by 3',5'-cyclic-AMP phosphodiesterase: CXR34_06775.
  dATP <=> dADP. dATP + Pyruvate <=> dADP + Phosphoenolpyruvate (R01138, EC 2.7.1.40). Catalysed by pyruvate kinase: pyk.
  dAMP <=> Deoxyadenosine. dAMP + H2O <=> Deoxyadenosine + Orthophosphate (R02088, EC 3.1.3.5). Catalysed by 5'-nucleotidase: CXR34_02050.
  Deoxyadenosine <=> Adenine. Deoxyadenosine + Orthophosphate <=> Adenine + 2-Deoxy-D-ribose 1-phosphate (R02557, EC 2.4.2.1). Catalysed by purine-nucleoside phosphorylase: CXR34_01580.
  Hypoxanthine <=> Adenine. Adenine + H2O <=> Hypoxanthine + Ammonia (R01244, EC 3.5.4.2). Catalysed by adenine deaminase: add (CXR34_01360).
  Hypoxanthine <=> Deoxyinosine. Deoxyinosine + Orthophosphate <=> Hypoxanthine + 2-Deoxy-D-ribose 1-phosphate (R02748, EC 2.4.2.1). Catalysed by purine-nucleoside phosphorylase: CXR34_01580.
  IMP <=> Hypoxanthine. IMP + Diphosphate <=> Hypoxanthine + 5-Phospho-alpha-D-ribose 1-diphosphate (R01132, EC 2.4.2.8). Catalysed by hypoxanthine phosphoribosyltransferase: hpt.
  3-Methyl-2-oxobutanoic acid <=> L-Valine. L-Valine + Pyruvate <=> 3-Methyl-2-oxobutanoic acid + L-Alanine (R01215, EC 2.6.1.66). Catalysed by alanine-synthesizing transaminase: CXR34_13615.
  3-Methyl-2-oxobutanoic acid <=> [Dihydrolipoyllysine-residue (2-methylpropanoyl)transferase] S-(2-methylpropanoyl)dihydrolipoyllysine. 3-Methyl-2-oxobutanoic acid + Enzyme N6-(lipoyl)lysine <=> [Dihydrolipoyllysine-residue (2-methylpropanoyl)transferase] S-(2-methylpropanoyl)dihydrolipoyllysine + CO2 (R01701, EC 1.2.4.4). Catalysed by 2-oxoisovalerate dehydrogenase E1 component subunit alpha: pdhA.
  2-Oxobutanoate <=> Propanoyl-CoA. 2-Oxobutanoate + CoA <=> Propanoyl-CoA + Formate (R06987, EC 2.3.1.54). Catalysed by formate C-acetyltransferase: CXR34_12945.
  2-Oxobutanoate <=> 2-(alpha-Hydroxypropyl)thiamine diphosphate. 2-Oxobutanoate + Thiamin diphosphate <=> 2-(alpha-Hydroxypropyl)thiamine diphosphate + CO2 (R10996, EC 1.2.4.4). Catalysed by 2-oxoisovalerate dehydrogenase E1 component subunit alpha: pdhA.
  2-(alpha-Hydroxypropyl)thiamine diphosphate <=> Enzyme N6-(S-propyldihydrolipoyl)lysine. 2-(alpha-Hydroxypropyl)thiamine diphosphate + Enzyme N6-(lipoyl)lysine <=> Enzyme N6-(S-propyldihydrolipoyl)lysine + Thiamin diphosphate (R10997, EC 1.2.4.4). Catalysed by 2-oxoisovalerate dehydrogenase E1 component subunit alpha: pdhA.
  (S)-3-Methyl-2-oxopentanoic acid <=> [Dihydrolipoyllysine-residue (2-methylpropanoyl)transferase] S-(2-methylbutanoyl)dihydrolipoyllysine. (S)-3-Methyl-2-oxopentanoic acid + Enzyme N6-(lipoyl)lysine <=> [Dihydrolipoyllysine-residue (2-methylpropanoyl)transferase] S-(2-methylbutanoyl)dihydrolipoyllysine + CO2 (R04225, EC 1.2.4.4). Catalysed by 2-oxoisovalerate dehydrogenase E1 component subunit alpha: pdhA.
  (S)-2-Methylbutanoyl-CoA <=> [Dihydrolipoyllysine-residue (2-methylpropanoyl)transferase] S-(2-methylbutanoyl)dihydrolipoyllysine. (S)-2-Methylbutanoyl-CoA + Enzyme N6-(dihydrolipoyl)lysine <=> CoA + [Dihydrolipoyllysine-residue (2-methylpropanoyl)transferase] S-(2-methylbutanoyl)dihydrolipoyllysine (R03174, EC 2.3.1.168). Catalysed by 2-oxoisovalerate dehydrogenase E2 component (dihydrolipoyl transacylase): CXR34_01535, CXR34_11260.
  alpha-D-Glucose <=> D-Fructose (R00878, EC 5.3.1.5). Catalysed by xylose isomerase: CXR34_15650.
  D-Fructose <=> D-Fructose 6-phosphate. ATP + D-Fructose <=> ADP + D-Fructose 6-phosphate (R00760, EC 2.7.1.4). Catalysed by fructokinase: CXR34_15165.
  D-Fructose 1-phosphate <=> D-Fructose 1,6-bisphosphate. ATP + D-Fructose 1-phosphate <=> ADP + D-Fructose 1,6-bisphosphate (R13203, EC 2.7.1.56). Catalysed by 1-phosphofructokinase: CXR34_09330.
  D-Fructose <=> D-Fructose 1-phosphate. Protein N(pi)-phospho-L-histidine + D-Fructose <=> Protein histidine + D-Fructose 1-phosphate (R03232, EC 2.7.1.202). Catalysed by fructose PTS system EIIBC or EIIC component: CXR34_09335.
  alpha-D-Glucose <=> beta-D-Glucose (R01602, EC 5.1.3.3). Catalysed by aldose 1-epimerase: CXR34_03335.

The pathway described above: Metabolic pathways - Microbacterium hominis
KEGG pathway mhos01100
